A KEGG organism pathway
Organism: Klebsiella sp. MPUS7 (Prokaryotes > Bacteria > Enterobacteria > Klebsiella)
Projected from a reference pathway through KEGG orthologs, so not all of it need apply to this organism.
Only part of this genome's gene assignments is listed here.

## Reaction sequence 1 (genes listed for only part of it)
1. Acetyl-CoA => Pyruvate. 2 Reduced ferredoxin + Acetyl-CoA + CO2 + 2 H+ <=> 2 Oxidized ferredoxin + Pyruvate + CoA (R01196, EC 1.2.7.1). Catalysed by pyruvate-ferredoxin/flavodoxin oxidoreductase: nifJ (GUC22_08815), nifJ (GUC22_14575). Alternatively: Pyruvate + CoA + Oxidized flavodoxin <=> Acetyl-CoA + CO2 + Reduced flavodoxin (R10866, EC 1.2.8.1). Catalysed by pyruvate-ferredoxin/flavodoxin oxidoreductase: nifJ.
2. Pyruvate => Phosphoenolpyruvate. Reaction R00199 or R00206.
3. Phosphoenolpyruvate => Oxaloacetate. Reaction R00345.
4. Oxaloacetate => (S)-Malate. (S)-Malate + NAD+ <=> Oxaloacetate + NADH + H+ (R00342, EC 1.1.1.37). Catalysed by malate dehydrogenase: mdh (GUC22_02490).
5. (S)-Malate <=> Fumarate. (S)-Malate <=> Fumarate + H2O (R01082, EC 4.2.1.2). Catalysed by fumarate hydratase D: fumD (GUC22_10910); fumarate hydratase, class I: GUC22_11800; fumarate hydratase, class II: fumC (GUC22_11660).
6. Fumarate <=> Succinate. Quinone + Succinate <=> Hydroquinone + Fumarate (R02164, EC 1.3.5.1). Catalysed by succinate dehydrogenase flavoprotein subunit: sdhA (GUC22_18875); succinate dehydrogenase iron-sulfur subunit: sdhB (GUC22_18870); succinate dehydrogenase cytochrome b subunit: sdhC (GUC22_18885); succinate dehydrogenase membrane anchor subunit: sdhD (GUC22_18880); succinate dehydrogenase flavoprotein subunit: frdA (GUC22_24605); succinate dehydrogenase iron-sulfur subunit: GUC22_24610; succinate dehydrogenase subunit C: frdC (GUC22_24615); succinate dehydrogenase subunit D: frdD (GUC22_24620).
7. Succinate => Succinyl-CoA. ATP + Succinate + CoA <=> ADP + Orthophosphate + Succinyl-CoA (R00405, EC 6.2.1.5). Catalysed by succinyl-CoA synthetase alpha subunit: sucD (GUC22_18850); succinyl-CoA synthetase beta subunit: sucC (GUC22_18855).
8. Succinyl-CoA => 2-Oxoglutarate. Reaction R01197.
9. 2-Oxoglutarate => Isocitrate. Isocitrate + NADP+ <=> 2-Oxoglutarate + CO2 + NADPH + H+ (R00267, EC 1.1.1.42). Catalysed by isocitrate dehydrogenase: GUC22_15955.
10. Isocitrate => cis-Aconitate. Isocitrate <=> cis-Aconitate + H2O (R01900, EC 4.2.1.3). Catalysed by aconitate hydratase 2 / 2-methylisocitrate dehydratase: acnB (GUC22_16875), acnB (GUC22_22330); aconitate hydratase A / 2-methylisocitrate dehydratase: acnA (GUC22_15120).
11. cis-Aconitate => Citrate. Citrate <=> cis-Aconitate + H2O (R01325, EC 4.2.1.3). Catalysed by aconitate hydratase 2 / 2-methylisocitrate dehydratase: acnB; aconitate hydratase A / 2-methylisocitrate dehydratase: acnA.
12. Citrate => (3S)-Citryl-CoA. Reaction R01322.
13. (3S)-Citryl-CoA => Oxaloacetate + Acetyl-CoA. Reaction R00354.

## Further reactions
  Acetyl-CoA => Malonyl-CoA. ATP + Acetyl-CoA + HCO3- <=> ADP + Orthophosphate + Malonyl-CoA (R00742, EC 6.4.1.2). Catalysed by acetyl-CoA carboxylase, biotin carboxylase subunit: accC (GUC22_02380); acetyl-CoA carboxylase carboxyl transferase subunit beta: accD (GUC22_07255); acetyl-CoA carboxylase biotin carboxyl carrier protein: accB (GUC22_02385).
  (R)-Methylmalonyl-CoA <=> Succinyl-CoA (R00833, EC 5.4.99.2). Catalysed by methylmalonyl-CoA mutase: scpA (GUC22_03910).
  10-Formyltetrahydrofolate => 5,10-Methenyltetrahydrofolate. 5,10-Methenyltetrahydrofolate + H2O <=> 10-Formyltetrahydrofolate + H+ (R01655, EC 3.5.4.9). Catalysed by methylenetetrahydrofolate dehydrogenase (NADP+) / methenyltetrahydrofolate cyclohydrolase: folD (GUC22_20185).
  5,10-Methenyltetrahydrofolate => 5,10-Methylenetetrahydrofolate. 5,10-Methylenetetrahydrofolate + NADP+ <=> 5,10-Methenyltetrahydrofolate + NADPH (R01220, EC 1.5.1.5). Catalysed by methylenetetrahydrofolate dehydrogenase (NADP+) / methenyltetrahydrofolate cyclohydrolase: folD.
  5,10-Methylenetetrahydrofolate => 5-Methyltetrahydrofolate. 5-Methyltetrahydrofolate + NAD+ <=> 5,10-Methylenetetrahydrofolate + NADH + H+ (R07168, EC 1.5.1.54). Catalysed by methylenetetrahydrofolate reductase (NADH): metF (GUC22_26405).
  Acetyl-CoA <=> Acetyl phosphate. Acetyl-CoA + Orthophosphate <=> CoA + Acetyl phosphate (R00230, EC 2.3.1.8). Catalysed by putative phosphotransacetylase: pduL (GUC22_23720).
  Acetate => Acetyl-CoA. ATP + Acetate + CoA <=> AMP + Diphosphate + Acetyl-CoA (R00235, EC 6.2.1.1). Catalysed by acetyl-CoA synthetase: acs (GUC22_25170).

The pathway described above: Carbon fixation pathways in prokaryotes - Klebsiella sp. MPUS7
KEGG pathway klp00720
Class: Metabolism > Energy metabolism

## Modules complete in this genome
  Phosphate acetyltransferase-acetate kinase pathway, acetyl-CoA => acetate (M00579)
